Organism: Rattus norvegicus
Category: Metabolic
Propagated by homology from PW017252

## Description
A triglyceride (TG, triacylglycerol, TAG, or triacylglyceride) is an ester derived from glycerol and three fatty acids. Triglycerides are the main constituents of body fat in humans and other animals, as well as vegetable fat. They are also present in the blood to enable the bidirectional transference of adipose fat and blood glucose from the liver, and are a major component of human skin oils. (Wikipedia) De novo biosynthesis of triglycerides is also known as the phosphatidic acid pathway, and it is mainly associated with the liver and adipose tissue. All membrane-localized enzymes are coloured dark green in the image. First, dihydroxyacetone phosphate (or glycerone phosphate) from glycolysis is used by the cytosolic enzyme glycerol-3-phosphate dehydrogenase [NAD(+)] to synthesize sn-glycerol 3-phosphate. Second, the mitochondrial outer membrane enzyme glycerol-3-phosphate acyltransferase esterifies an acyl-group to the sn-1 position of sn-glycerol 3-phosphate to form 1-acyl-sn-glycerol 3-phosphate (lysophosphatidic acid or LPA). The next three steps are localized to the endoplasmic reticulum membrane. The enzyme 1-acyl-sn-glycerol-3-phosphate acyltransferase converts LPA into phosphatidic acid (1,2-diacyl-sn-glycerol 3-phosphate) by esterifying an acyl-group to the sn-2 position of the glycerol backbone. Next, magnesium-dependent phosphatidate phosphatase catalyzes the conversion of phosphatidic acid into diacylglycerol. Last, the enzyme diacylglycerol O-acyltransferase synthesizes triacylglycerol from diacylglycerol and a fatty acyl-CoA.

## Reactions among these elements
1. Dihydroxyacetone phosphate + NADH => Glycerol 3-phosphate + NAD; catalysed by Glycerol-3-phosphate dehydrogenase [NAD(+)], cytoplasmic
2. Tetradecanoyl-CoA  + Glycerol 3-phosphate => Coenzyme A + LysoPA(14:0/0:0); catalysed by Glycerol-3-phosphate acyltransferase (Gpat2), glycerol-3-phosphate acyltransferase
3. LysoPA(14:0/0:0) + Tetracosanoyl-CoA   => Coenzyme A + PA(14:0/24:0); catalysed by 1-Acyl-sn-glycerol-3-phosphate acyltransferase
4. PA(14:0/24:0) + Water => DG(14:0/24:0/0:0) + Phosphate; catalysed by Phosphatidate phosphatase
5. DG(14:0/24:0/0:0) + α-Linolenoyl-CoA => TG(14:0/24:0/18:3(9Z,12Z,15Z)) + Coenzyme A; catalysed by Diacylglycerol O-acyltransferase

## Proteins
Glycerol-3-phosphate dehydrogenase [NAD(+)], cytoplasmic (Gpd1, Q5I0F4)

## Metabolites
Coenzyme A; DG(14:0/24:0/0:0); Dihydroxyacetone phosphate; Glycerol 3-phosphate; Hydrogen Ion; LysoPA(14:0/0:0); NAD; NADH; PA(14:0/24:0); Phosphate; Tetracosanoyl-CoA  ; Tetradecanoyl-CoA ; TG(14:0/24:0/18:3(9Z,12Z,15Z)); Water; α-Linolenoyl-CoA

Pathway: De Novo Triacylglycerol Biosynthesis TG(14:0/24:0/18:3(9Z,12Z,15Z)) (PW169087)